One subsystem of Path2Models BMID000000140386, a genome-scale metabolic model of Deinococcus deserti (strain VCD115 / DSM 17065 / LMG 22923): 24 reactions and 46 genes.
The model assigns no subsystems; reactions are grouped by the KEGG pathway of their KEGG reaction, so a group may be only a fragment of its pathway. Arrows are two-way because the pipeline did not curate directions.

reaction | equation | compartment | EC | gene rule | PMID
ATP:butanoate 1-phosphotransferase | ATP + butyrate <-> butanoyl phosphate(2-) + ADP | intracellular | 2.7.2.7 | Deide_17170 or MetaCyc_GHOM_1942_MONOMER | -
Glutaconyl-1-CoA carboxy-lyase | H(+) + trans-glutaconyl-CoA <-> CO(2) + crotonoyl-CoA(4-) | intracellular | 1.3.8.6, 4.1.1.70 | MetaCyc_GHOM_3427_MONOMER | -
Butanoyl-CoA:oxygen 2-oxidoreductase | H(+) + crotonoyl-CoA(4-) + FADH2 <-> H(+) + butanoyl-CoA + FAD | intracellular | 1.3.3.6, 1.3.8.1, 1.3.8.7, 1.3.99.-, 1.3.99.2, 1.3.99.3 | Deide_2p02090 or Deide_10160 or Deide_2p01990 | -
Butanoyl-CoA:(acceptor) 2,3-oxidoreductase | H(+) + NADH(2-) + crotonoyl-CoA(4-) <-> butanoyl-CoA + NAD(+) | intracellular | 1.3.1.44, 1.3.8.1, 1.3.99.2 | Deide_2p02090 or Deide_10160 or Deide_2p01990 | -
butanal:NADP+ oxidoreductase (CoA-acylating) | H(+) + butanoyl-CoA + NADPH <-> butanal + CoA + NADP(+) | intracellular | 1.2.1.10, 1.2.1.57 | - | -
R03545 | H(+) + butanal + NADPH <-> butan-1-ol + NADP(+) | intracellular | 1.1.1.- | - | -
R03544 | H(+) + NADH(2-) + butanal <-> butan-1-ol + NAD(+) | intracellular | 1.1.1.- | - | -
(S)-3-Hydroxybutanoyl-CoA:NAD+ oxidoreductase | H(+) + NADH(2-) + acetoacetyl-CoA(4-) <-> (S)-3-hydroxybutanoyl-CoA(4-) + NAD(+) | intracellular | 1.1.1.157, 1.1.1.211, 1.1.1.35 | Deide_09650 or Deide_17260 or Deide_01590 | -
(S)-3-Hydroxybutanoyl-CoA hydro-lyase | H2O + crotonoyl-CoA(4-) <-> (S)-3-hydroxybutanoyl-CoA(4-) | intracellular | 4.2.1.-, 4.2.1.116, 4.2.1.17, 4.2.1.55 | Deide_20250 or Deide_07160 or MetaCyc_GHOM_215_MONOMER or MetaCyc_GHOM_483_MONOMER or MetaCyc_GHOM_517_MONOMER or MetaCyc_GHOM_820_MONOMER or MetaCyc_GHOM_2290_MONOMER | -
(S)-3-Hydroxybutanoyl-CoA:NADP+ oxidoreductase | H(+) + acetoacetyl-CoA(4-) + NADPH <-> (S)-3-hydroxybutanoyl-CoA(4-) + NADP(+) | intracellular | 1.1.1.157, 1.1.1.35 | Deide_01590 or Deide_09650 or Deide_17260 | -
Succinate-semialdehyde:NADP+ oxidoreductase | 2 H(+) + succinate(2-) + NADPH <-> 4-oxobutanoate + H2O + NADP(+) | intracellular | 1.2.1.16, 1.2.1.79 | Deide_16070 or MetaCyc_GHOM_1827_MONOMER | -
Succinate-semialdehyde:NAD+ oxidoreductase | 2 H(+) + NADH(2-) + succinate(2-) <-> 4-oxobutanoate + H2O + NAD(+) | intracellular | 1.2.1.16, 1.2.1.24 | Deide_16070 | -
(R)-3-Hydroxybutanoate:NAD+ oxidoreductase | (R)-3-hydroxybutanoate + NAD(+) <-> H(+) + NADH(2-) + acetoacetate | intracellular | 1.1.1.30 | Deide_14910 or MetaCyc_GHOM_1700_MONOMER | -
succinyl-CoA:acetoacetate CoA-transferase | acetoacetate + succinyl-CoA(5-) <-> acetoacetyl-CoA(4-) + succinate(2-) | intracellular | 2.8.3.5 | Deide_14840 or Deide_14850 or Deide_17100 or Deide_1p01290 | -
Acetyl-CoA:acetyl-CoA C-acetyltransferase | CoA + acetoacetyl-CoA(4-) <-> 2 acetyl-CoA(4-) | intracellular | 2.3.1.16, 2.3.1.9 | Deide_01560 or Deide_03560 or Deide_09670 or Deide_16670 | -
Acetyl-CoA:formate C-acetyltransferase | CoA + pyruvate <-> acetyl-CoA(4-) + formate | intracellular | 1.97.1.4, 2.3.1.54 | Deide_03160 or Deide_03170 or Deide_03900 or Deide_03910 or Deide_20540 or Deide_22710 or Deide_23470 | -
pyruvate:ferredoxin 2-oxidoreductase (CoA-acetylating) | H(+) + CO(2) + reduced ferredoxin + acetyl-CoA(4-) <-> CoA + oxidized ferredoxin + pyruvate | intracellular | 1.2.7.-, 1.2.7.1 | Deide_03160 or Deide_03170 or Deide_03900 or Deide_03910 or Deide_20540 or Deide_22710 or Deide_23470 | -
pyruvate:pyruvate acetaldehydetransferase (decarboxylating) | H(+) + 2 pyruvate <-> CO(2) + 2-acetyllactate | intracellular | 2.2.1.6, 4.1.3.18 | Deide_16810 or Deide_16820 or MetaCyc_GHOM_1907_MONOMER or MetaCyc_GHOM_1908_MONOMER | -
4-aminobutyrate transaminase (pyruvate dependent) | 4-oxobutanoate + L-alanine zwitterion <-> 4-aminobutanoate + pyruvate | intracellular | 2.6.1.-, 2.6.1.96 | Deide_09040 | -
4-aminobutanoate:2-oxoglutarate aminotransferase | 4-oxobutanoate + L-glutamate <-> 4-aminobutanoate + 2-oxoglutarate | intracellular | 2.6.1.19 | Deide_09040 or MetaCyc_GHOM_1027_MONOMER | -
Butanoyl-CoA:acetate CoA-transferase | acetyl-CoA(4-) + butyrate <-> butanoyl-CoA + acetate | intracellular | 2.8.3.8 | MetaCyc_GHOM_1692_MONOMER | -
Succinate:ubiquinone oxidoreductase | succinate(2-) + Ubiquinone <-> Ubiquinol + fumarate(2-) | intracellular | 1.3.5.1 | Deide_12430 or Deide_12440 or Deide_12450 or Deide_12460 | -
Maleate cis-trans-isomerase | fumarate(2-) <-> maleate(2-) | intracellular | 5.2.1.1 | - | -
(3R)-3-Hydroxybutanoyl-CoA hydro-lyase | H2O + crotonoyl-CoA(4-) <-> (R)-3-hydroxybutanoyl-CoA(4-) | intracellular | 1.1.1.36, 4.2.1.55 | Deide_07160 | -

Genes: Deide_2p02090, Deide_10160, Deide_2p01990, Deide_09650, Deide_17260, Deide_01590, Deide_20250, Deide_07160, MetaCyc_GHOM_215_MONOMER, MetaCyc_GHOM_483_MONOMER, MetaCyc_GHOM_517_MONOMER, MetaCyc_GHOM_820_MONOMER, MetaCyc_GHOM_2290_MONOMER, Deide_01560, Deide_03560, Deide_09670, Deide_16670, Deide_14910, MetaCyc_GHOM_1700_MONOMER, Deide_14840, Deide_14850, Deide_17100, Deide_1p01290, Deide_16070, MetaCyc_GHOM_1827_MONOMER, Deide_09040, MetaCyc_GHOM_1027_MONOMER, Deide_16810, Deide_16820, MetaCyc_GHOM_1907_MONOMER, MetaCyc_GHOM_1908_MONOMER, Deide_17170, MetaCyc_GHOM_1942_MONOMER, Deide_03160, Deide_03170, Deide_03900, Deide_03910, Deide_20540, Deide_22710, Deide_23470, Deide_12430, Deide_12440, Deide_12450, Deide_12460, MetaCyc_GHOM_3427_MONOMER, MetaCyc_GHOM_1692_MONOMER

Subsystem: Butanoate metabolism